1496.3066.PATRIC.KEGGprot.bhi (csbl/cdifficile_diet_interactions): Porphyrin and chlorophyll metabolism
Organism: an organism or community that the file does not name
39 reactions and 45 genes.
The model file names no subsystems; reactions are grouped by the subsystem or pathway that their identifiers have in BiGG, VMH, KEGG or MetaCyc, so a group may be only a fragment of its pathway.
Identifiers like cdf:CD630_34390 are KEGG genes, often of other species, which seem to stand in for this genome's matching genes.

reaction | equation | compartment | EC | gene rule | PMID
rxn38087_c: CobT | Dimethylbenzimidazole + Nicotinate ribonucleotide ⇌ Niacin + alpha-Ribazole 5'-phosphate + H+ | cytosol | 2.4.2.21 | cdf:CD630_34390 | -
rxn03150_c: alpha-ribazole 5-phosphate phosphatase | H2O + alpha-Ribazole 5'-phosphate → alpha-Ribazole + Phosphate | cytosol | 3.1.3.73 | thep:DYI95_010310 or cdc:CD196_3212 | -
rxn19322_c: Cobs | alpha-Ribazole + Adenosylcobinamide-GDP ⇌ H+ + GMP + Calomide | cytosol | 2.7.8.26 | cdf:CD630_34370 | -
rxn08194_c: Atp:Cob(I)Alamin Co-Beta-Adenosyltransferase | Cbl + ATP ⇌ Calomide + Triphosphate | cytosol | 2.5.1.17 | cdc:CD196_1794 | -
rxn31826_c: Ferroxidase, Iron Ii:Oxygen Oxidoreductase | 4 Fe2+ + O2 + 4 H+ ⇌ 4 fe3 + 2 H2O | cytosol | 1.16.3.1 | cdf:CD630_28650 or saci:Sinac_7157 or tep:TepRe1_0133 | -
rxn03513_c: S-Adenosyl-L-methionine:precorrin-3B C17-methyltransferase | Precorrin 3B + S-Adenosyl-L-methionine ⇌ Precorrin 4 + S-Adenosyl-homocysteine + 2 H+ | cytosol | 2.1.1.131 | cdf:CD630_34240 or fgo:C4N16_00305 | -
rxn07587_c: S-Adenosyl-L-Methionine:Cobalt-Precorrin-5B (C1)-Methyltransferase | S-Adenosyl-L-methionine + Cobalt-precorrin 5B ⇌ Cobalt-precorrin 6 + S-Adenosyl-homocysteine + H+ | cytosol | 2.1.1.195 | cdf:CD630_34290 or fpr:FP2_02770 or fpa:FPR_29210 or shi:Shel_21220 or pth:PTH_0951 | -
rxn04047_c: precorrin-3B C17-methyltransferase | Cobalt-precorrin 3 + S-Adenosyl-L-methionine ⇌ Cobalt-precorrin 4 + S-Adenosyl-homocysteine + H+ | cytosol | 2.1.1.131 | cdf:CD630_34240 or fgo:C4N16_00305 | -
rxn03514_c: S-adenosyl-L-methionine:precorrin-4 C11 methyltransferase | S-Adenosyl-L-methionine + Precorrin 4 ⇌ Precorrin 5 + S-Adenosyl-homocysteine + H+ | cytosol | 2.1.1.133 | cdf:CD630_34260 | -
rxn30072_c: Precorrin-4 C11-Methyltransferase | S-Adenosyl-L-methionine + Cobalt-precorrin 4 ⇌ S-Adenosyl-homocysteine + Cobalt-precorrin 5 | cytosol | 2.1.1.133 | cdf:CD630_34260 | -
rxn35413_c: Uroporphyrinogen Methyltransferase | 2 S-Adenosyl-L-methionine + UroporphyrinogenIII ⇌ 2 S-Adenosyl-homocysteine + H+ + Precorrin 2 | cytosol | 2.1.1.107 | cdc:CD196_3196 | -
rxn02774_c: S-Adenosyl-L-methionine:uroporphyrin-III C-methyltransferase | Precorrin 2 + NAD ⇌ NADH + 2 H+ + Sirohydrochlorin | cytosol | 1.3.1.76 | cdc:CD196_3194 | -
rxn28987_c: Sirohydrochlorin Ferrochelatase | Sirohydrochlorin + Fe2+ ⇌ Siroheme + 2 H+ | cytosol | 4.99.1.4 | cdc:CD196_3194 | -
rxn37661_c: Anaerobic Cobalt Chelatase | Co2+ + Sirohydrochlorin ⇌ Cobalt-precorrin 2 + 2 H+ | cytosol | 4.99.1.3 | tsg:HLK68_10090 or kal:KALB_1452 | -
rxn30256_c: Cobalt-Precorrin5A Hydrolase | Cobalt-precorrin 5 + H2O ⇌ Acetaldehyde + Cobalt-precorrin 5B + H+ | cytosol | 3.7.1.12 | cdf:CD630_34250 | -
rxn04050_c: precorrin-6A reductase | NADPH + 2 H+ + Cobalt-precorrin 6 ⇌ Cobalt-precorrin 6B + NADP | cytosol | 1.3.1.54 | cdf:CD630_34230 | -
rxn38136_c: (S)-4-Amino-5-oxopentanoate 4,5-aminomutase | L-Glutamate1-semialdehyde ⇌ 5-Aminolevulinate | cytosol | 5.4.3.8 | ncn:BZZ01_15460 | -
rxn28081_c: 5-Aminolevulinate hydro-lyase(adding 5-aminolevulinate and | 2 5-Aminolevulinate → 2 H2O + H+ + Porphobilinogen | cytosol | 4.2.1.24 | cdf:CD630_34190 | -
rxn30743_c: (4-[2-carboxyethyl]-3-[carboxymethyl]pyrrol-2-yl)methyltransferase (hydrolysing) | 4 Porphobilinogen + H2O → Hydroxymethylbilane + 4 NH3 | cytosol | 2.5.1.61, 4.3.1.8 | cdc:CD196_3197 | -
rxn31104_c: Hydroxymethylbilane hydro-lyase(cyclizing) | Hydroxymethylbilane ⇌ UroporphyrinogenIII + H2O | cytosol | 4.2.1.75 | ial:IALB_0540 or cdc:CD196_3196 | -
rxn27432_c: Uroporphyrinogen Iii Decarboxylase | 4 H+ + UroporphyrinogenIII → 4 CO2 + CoproporphyrinogenIII | cytosol | 4.1.1.37 | cdc:CD196_1655 | -
rxn32318_c: Coproporphyrinogen-Iii:S-Adenosyl-L-Methionine Oxidoreductase(Decarboxylating) | CoproporphyrinogenIII + 2 S-Adenosyl-L-methionine ⇌ ProtoporphyrinogenIX + 2 5'-Deoxyadenosine + 2 CO2 + 2 L-Methionine | cytosol | 1.3.98.3, 1.3.99.22 | roc:HF520_03170 or hhl:Halha_1844 or dca:Desca_0473 or grl:LPB144_08830 | -
rxn16331_c: protoporphyrinogen IX:menaquinone oxidoreductase | ProtoporphyrinogenIX + 3 mql7 ⇌ Protoporphyrin + 3 Menaquinol | cytosol | 1.3.5.3 | mhaz:BHR79_08075 or cdc:CD196_1602 | -
rxn38539_c: Magnesium-protoporphyrin IX chelatase | Mg + Protoporphyrin + H2O + ATP ⇌ Mg-protoporphyrin IX + ADP + Phosphate + 3 H+ | cytosol | 6.6.1.1 | cyb:CYB_0714 | -
rxn03540_c: adenosylcobyric acid synthase (glutamine-hydrolysing) | Adenosyl cobyrinate diamide + 4 H2O + 4 ATP + 4 L-Glutamine ⇌ Adenosylcobyric acid + 4 ADP + 4 Phosphate + 4 L-Glutamate + 4 H+ | cytosol | 6.3.5.10 | cdf:CD630_34350 | -
rxn06979_c: Cobyrinate:L-Glutamine Amido-Ligase (Adp-Forming) | Cobyrinate + 2 H2O + 2 ATP + 2 L-Glutamine ⇌ 2 ADP + 2 Phosphate + 2 L-Glutamate + 2 H+ + Cob(II)yrinate diamide | cytosol | 6.3.5.11 | cdc:CD196_3210 | -
rxn06887_c: rxn06887 | Hydrogenobyrinate + 2 H2O + 2 ATP + 2 L-Glutamine ⇌ 2 ADP + 2 Phosphate + 2 L-Glutamate + 2 H+ + Hydrogenobyrinate diamide | cytosol | 6.3.5.9 | cdc:CD196_3210 | -
rxn10476_c: Hydrogenobyrinic-Acid-A,C-Diamide:Cobalt Cobalt-Ligase (Adp-Forming) | Co2+ + Hydrogenobyrinate diamide + H2O + ATP ⇌ Cob(II)yrinate diamide + ADP + Phosphate + 5 H+ | cytosol | 6.6.1.2 | ruk:A4V00_03225 | -
rxn24142_c: Adenosylcobinamide-Phosphate Synthase | ATP + (R)-1-Aminopropan-2-yl phosphate + Adenosylcobyric acid ⇌ ADP + Phosphate + H+ + Adenosyl cobinamide phosphate | cytosol | 6.3.1.10 | thv:ADU37_CDS17790 or cdc:CD196_3209 | -
rxn04413_c: rxn04413 | Adenosyl cobinamide + GTP ⇌ GDP + Adenosyl cobinamide phosphate + H+ | cytosol | 2.7.1.156 | cdf:CD630_34380 | -
rxn03537_c: Adenosyl cobinamide phosphate guanyltransferase | GTP + Adenosyl cobinamide phosphate ⇌ Adenosylcobinamide-GDP + PPi | cytosol | 2.7.7.62 | cdf:CD630_34380 or nid:NPIRD3C_0475 | -
rxn03536_c: Adenosyl cobinamide kinase | Adenosyl cobinamide + ATP ⇌ Adenosyl cobinamide phosphate + ADP + H+ | cytosol | 2.7.1.156 | cdf:CD630_34380 | -
rxn05054_c: adenosylcobyric acid:(R)-1-aminopropan-2-ol ligase (ADP-forming) | 1-Aminopropan-2-ol + ATP + Adenosylcobyric acid ⇌ ADP + Phosphate + H+ + Adenosyl cobinamide | cytosol | 6.3.1.10 | thv:ADU37_CDS17790 or cdc:CD196_3209 | -
rxn10609_c: threonine-phosphate synthase | ATP + L-Threonine ⇌ ADP + H+ + L-Threonine phosphate | cytosol | 2.7.1.-, 2.7.1.177 | cdf:CD630_34310 | -
rxn04385_c: L-threonine-O-3-phosphate carboxy-lyase | L-Threonine phosphate + H+ → (R)-1-Aminopropan-2-yl phosphate + CO2 | cytosol | 4.1.1.81 | cdc:CD196_2533 or cdf:CD630_34320 | -
rxn04052_c: precorrin-8X methylmutase | Cobalt-precorrin 8 ⇌ H+ + Cobyrinate | cytosol | 5.4.1.2, 5.4.99.60 | cdf:CD630_34300 | -
rxn03512_c: Precorrin 8X 11,12-methylmutase | Precorrin 8 + 3 H+ ⇌ Hydrogenobyrinate | cytosol | 5.4.1.2, 5.4.99.61 | cdf:CD630_34300 | -
rxn03492_c: precorrin-6Y:NADP+ oxidoreductase | Precorrin 6B + NADP ⇌ Precorrin 6A + NADPH + H+ | cytosol | 1.3.1.54 | cdf:CD630_34230 | -
rxn35415_c: RXN-10642 | UroporphyrinogenI + 4 H+ → CoproporphyrinogenI + 4 CO2 | cytosol | 4.1.1.37 | cdc:CD196_1655 | -